A KEGG organism pathway
Organism: Streptomyces lydicus 103 (Prokaryotes > Bacteria > Actinomycetota > Streptomyces)
The steps and any description are KEGG's general ones. This genome's genes are matched to them by orthology.

[Reaction sequence 1]
Step 1: D-Fructose 6-phosphate <=> D-Mannose 6-phosphate. D-Mannose 6-phosphate <=> D-Fructose 6-phosphate (R00772, EC 5.3.1.8). Catalysed by mannose-6-phosphate isomerase: SL103_04220.
Step 2: D-Mannose 6-phosphate <=> D-Mannose 1-phosphate (R01818, EC 5.4.2.8). Catalysed by phosphomannomutase: SL103_04205, SL103_31120; mannose-1-phosphate guanylyltransferase / phosphomannomutase: SL103_13740.
Step 3: D-Mannose 1-phosphate => GDP-mannose. GTP + D-Mannose 1-phosphate <=> Diphosphate + GDP-mannose (R00885, EC 2.7.7.13). Catalysed by mannose-1-phosphate guanylyltransferase: SL103_04155; mannose-1-phosphate guanylyltransferase / phosphomannomutase: SL103_13740.

[Reaction sequence 2]
Step 1: GDP-mannose => GDP-4-dehydro-6-deoxy-D-mannose. GDP-mannose <=> GDP-4-dehydro-6-deoxy-D-mannose + H2O (R00888, EC 4.2.1.47). Catalysed by GDPmannose 4,6-dehydratase: SL103_19545.
Step 2: GDP-4-dehydro-6-deoxy-D-mannose => GDP-L-fucose. GDP-L-fucose + NADP+ <=> GDP-4-dehydro-6-deoxy-D-mannose + NADPH + H+ (R05692, EC 1.1.1.271). Catalysed by GDP-L-fucose synthase: SL103_19540.

[Further reactions]
- D-Fructose => D-Fructose 6-phosphate. ATP + D-Fructose <=> ADP + D-Fructose 6-phosphate (R00760, EC 2.7.1.4). Catalysed by fructokinase: SL103_09495.
- D-Fructose 6-phosphate => D-Fructose 1,6-bisphosphate. ATP + D-Fructose 6-phosphate <=> ADP + D-Fructose 1,6-bisphosphate (R00756, EC 2.7.1.11). Catalysed by ATP-dependent phosphofructokinase / diphosphate-dependent phosphofructokinase: SL103_08670, SL103_20635, SL103_28805.
- D-Fructose 1,6-bisphosphate => D-Fructose 6-phosphate. D-Fructose 1,6-bisphosphate + H2O <=> D-Fructose 6-phosphate + Orthophosphate (R00762, EC 3.1.3.11). Catalysed by fructose-1,6-bisphosphatase II: SL103_30510.
- D-Fructose 6-phosphate <=> D-Fructose 1,6-bisphosphate. Diphosphate + D-Fructose 6-phosphate <=> Orthophosphate + D-Fructose 1,6-bisphosphate (R00764, EC 2.7.1.90). Catalysed by ATP-dependent phosphofructokinase / diphosphate-dependent phosphofructokinase: SL103_08670, SL103_20635, SL103_28805.
- D-Fructose 1,6-bisphosphate <=> D-Glyceraldehyde 3-phosphate. D-Fructose 1,6-bisphosphate <=> Glycerone phosphate + D-Glyceraldehyde 3-phosphate (R01068, EC 4.1.2.13). Catalysed by fructose-bisphosphate aldolase, class II: SL103_01075, SL103_23845.
- D-Glyceraldehyde 3-phosphate <=> Glycerone phosphate (R01015, EC 5.3.1.1). Catalysed by triosephosphate isomerase (TIM): SL103_09565.
- D-Fructose 1-phosphate <=> Glycerone phosphate + D-Glyceraldehyde (R02568, EC 4.1.2.13). Catalysed by fructose-bisphosphate aldolase, class II: SL103_01075, SL103_23845.
- D-Fructose 1-phosphate => D-Fructose 1,6-bisphosphate. ATP + D-Fructose 1-phosphate <=> ADP + D-Fructose 1,6-bisphosphate (R13203, EC 2.7.1.56). Catalysed by 1-phosphofructokinase: SL103_03195.
- D-Fructose => D-Fructose 1-phosphate. Protein N(pi)-phospho-L-histidine + D-Fructose <=> Protein histidine + D-Fructose 1-phosphate (R03232, EC 2.7.1.202). Catalysed by fructose PTS system EIIBC or EIIC component: SL103_03200.
- D-Mannose => D-Mannose 6-phosphate. Protein N(pi)-phospho-L-histidine + D-Mannose <=> Protein histidine + D-Mannose 6-phosphate (R02630, EC 2.7.1.191). Catalysed by mannose PTS system EIIBCA component: SL103_04230.
- D-Sorbitol <=> D-Fructose. D-Sorbitol + NAD+ <=> D-Fructose + NADH + H+ (R00875, EC 1.1.1.14). Catalysed by L-iditol 2-dehydrogenase: SL103_18055.
- alpha-D-Glucose <=> D-Fructose (R00878, EC 5.3.1.5). Catalysed by xylose isomerase: SL103_22925.
- L-Fuculose 1-phosphate => (S)-Lactaldehyde + Glycerone phosphate. L-Fuculose 1-phosphate <=> Glycerone phosphate + (S)-Lactaldehyde (R02262, EC 4.1.2.17). Catalysed by L-fuculose-phosphate aldolase: SL103_09930.
- D-Allose 6-phosphate <=> D-Allulose 6-phosphate (R09030, EC 5.3.1.6). Catalysed by ribose 5-phosphate isomerase B: SL103_05945.
- L-Fucose => L-Fucono-1,5-lactone. L-Fucose + NAD+ <=> L-Fucono-1,5-lactone + NADH + H+ (R08926, EC 1.1.1.122). Catalysed by D-threo-aldose 1-dehydrogenase: SL103_11180.
- L-Fucono-1,5-lactone => L-Fuconate. L-Fucono-1,5-lactone + H2O <=> L-Fuconate (R10689, EC 3.1.1.120). Catalysed by L-fucono-1,5-lactonase: SL103_11185.
- L-Fuconate => 2-Dehydro-3-deoxy-L-fuconate. L-Fuconate <=> 2-Dehydro-3-deoxy-L-fuconate + H2O (R03688, EC 4.2.1.68). Catalysed by L-fuconate dehydratase: SL103_11155.
- D-Mannitol 1-phosphate <=> Mannitol. D-Mannitol 1-phosphate + H2O <=> Mannitol + Orthophosphate (R02167, EC 3.1.3.22). Catalysed by mannitol-1-/sugar-/sorbitol-6-phosphatase: SL103_07355, SL103_11705.

[Compounds on the reference map, across all species]
D-Fructose 6-phosphate; D-Fructose; GDP-mannose; Glycerone phosphate; D-Glyceraldehyde 3-phosphate; D-Mannose; (S)-Lactate; L-Sorbose; alpha-D-Glucose; D-Mannose 6-phosphate; GDP-L-fucose; D-Fructose 1,6-bisphosphate; Mannitol; (S)-Lactaldehyde; Mannan; L-Rhamnose; D-Glyceraldehyde; D-Mannose 1-phosphate; D-Mannitol 1-phosphate; beta-D-Fructose 2,6-bisphosphate; D-Sorbitol; L-Rhamnulose; GDP-D-mannuronate; L-Fucose; D-Fructose 1-phosphate; Sorbitol 6-phosphate; L-Fuculose 1-phosphate; L-Rhamnulose 1-phosphate; GDP-4-dehydro-6-deoxy-D-mannose; Fructan; D-Allose; L-Fuconate; L-Fuculose; (Alginate)n; L-Rhamnonate; L-Rhamnofuranose; 1,4-beta-D-Mannan; Sorbose 1-phosphate; D-Allose 6-phosphate; GDP-6-deoxy-D-talose; L-Fucose 1-phosphate; L-Rhamnono-1,4-lactone; GDP-6-deoxy-D-mannose; beta-D-Fructose 2-phosphate; 2-Dehydro-3-deoxy-L-fuconate; 2-Dehydro-3-deoxy-L-rhamnonate; (beta-D-Mannuronate)n; Oligouronide with 4-deoxy-alpha-L-erythro-hex-4-enopyranuronosyl group; ADP-mannose; 2-(alpha-D-Mannosyl)-3-phosphoglycerate; 2-O-(alpha-D-Mannosyl)-D-glycerate; L-Fucono-1,5-lactone; D-Allulose 6-phosphate; 2,4-Diketo-3-deoxy-L-fuconate; beta-L-Fucopyranose

This pathway is Fructose and mannose metabolism - Streptomyces lydicus 103.
KEGG pathway slc00051
Class: Metabolism > Carbohydrate metabolism

[Modules complete in this genome]
- GDP-L-Fuc biosynthesis, GDP-Man => GDP-L-Fuc (M01016)
- GDP-Man biosynthesis, Fru-6P => GDP-Man (M01000)

[Related pathways]
- Glycolysis / Gluconeogenesis; Galactose metabolism; Ascorbate and aldarate metabolism; Amino sugar and nucleotide sugar metabolism; Pyruvate metabolism
